Pathway: Fatty acid metabolism - Conchiformibius steedae
KEGG pathway cste01212
Organism: Conchiformibius steedae (Prokaryotes > Bacteria > Betaproteobacteria > Conchiformibius)
The steps and any description are KEGG's general ones. This genome's genes are matched to them by orthology.
Only part of this genome's gene assignments is listed here.
Class: Pathway map

[Fatty acid biosynthesis, elongation (module M00083, complete in this genome)]
1) Acetyl-[acyl-carrier protein] + Malonyl-[acyl-carrier protein] => Acetoacetyl-[acp]. Acetyl-[acyl-carrier protein] + Malonyl-[acyl-carrier protein] <=> Acetoacetyl-[acp] + CO2 + Acyl-carrier protein (R04355, EC 2.3.1.179, 2.3.1.41). Catalysed by 3-oxoacyl-[acyl-carrier-protein] synthase I: H3L98_04970, H3L98_09915; 3-oxoacyl-[acyl-carrier-protein] synthase II: fabF (H3L98_03295), H3L98_04985.
2) Acetoacetyl-[acp] => (3R)-3-Hydroxybutanoyl-[acyl-carrier protein]. (3R)-3-Hydroxybutanoyl-[acyl-carrier protein] + NADP+ <=> Acetoacetyl-[acp] + NADPH + H+ (R04533, EC 1.1.1.100). Catalysed by 3-oxoacyl-[acyl-carrier protein] reductase: fabG (H3L98_04980), fabG (H3L98_09600).
3) (3R)-3-Hydroxybutanoyl-[acyl-carrier protein] => But-2-enoyl-[acyl-carrier protein]. (3R)-3-Hydroxybutanoyl-[acyl-carrier protein] <=> But-2-enoyl-[acyl-carrier protein] + H2O (R04428, EC 4.2.1.59). Catalysed by 3-hydroxyacyl-[acyl-carrier-protein] dehydratase: fabZ (H3L98_02925).
4) But-2-enoyl-[acyl-carrier protein] => Butyryl-[acp]. Butyryl-[acp] + NAD+ <=> But-2-enoyl-[acyl-carrier protein] + NADH + H+ (R04429, EC 1.3.1.9). Catalysed by enoyl-[acyl-carrier protein] reductase I: fabI (H3L98_09925). Alternatively: Butyryl-[acp] + NADP+ <=> But-2-enoyl-[acyl-carrier protein] + NADPH + H+ (R04430, EC 1.3.1.10). Catalysed by enoyl-[acyl-carrier protein] reductase I: fabI.
5) Butyryl-[acp] + Malonyl-[acyl-carrier protein] => 3-Oxohexanoyl-[acp]. Butyryl-[acp] + Malonyl-[acyl-carrier protein] <=> 3-Oxohexanoyl-[acp] + CO2 + Acyl-carrier protein (R04952, EC 2.3.1.179, 2.3.1.41). Catalysed by 3-oxoacyl-[acyl-carrier-protein] synthase I: H3L98_04970, H3L98_09915; 3-oxoacyl-[acyl-carrier-protein] synthase II: fabF, H3L98_04985.
6) 3-Oxohexanoyl-[acp] => (3R)-3-Hydroxyhexanoyl-[acyl-carrier protein]. (3R)-3-Hydroxyhexanoyl-[acyl-carrier protein] + NADP+ <=> 3-Oxohexanoyl-[acp] + NADPH + H+ (R04953, EC 1.1.1.100). Catalysed by 3-oxoacyl-[acyl-carrier protein] reductase: fabG.
7) (3R)-3-Hydroxyhexanoyl-[acyl-carrier protein] => trans-Hex-2-enoyl-[acp]. (3R)-3-Hydroxyhexanoyl-[acyl-carrier protein] <=> trans-Hex-2-enoyl-[acp] + H2O (R04954, EC 4.2.1.59). Catalysed by 3-hydroxyacyl-[acyl-carrier-protein] dehydratase: fabZ.
8) trans-Hex-2-enoyl-[acp] => Hexanoyl-[acp]. Hexanoyl-[acp] + NAD+ <=> trans-Hex-2-enoyl-[acp] + NADH + H+ (R04955, EC 1.3.1.9). Catalysed by enoyl-[acyl-carrier protein] reductase I: fabI. Alternatively: Hexanoyl-[acp] + NADP+ <=> trans-Hex-2-enoyl-[acp] + NADPH + H+ (R04956, EC 1.3.1.10). Catalysed by enoyl-[acyl-carrier protein] reductase I: fabI.
9) Hexanoyl-[acp] + Malonyl-[acyl-carrier protein] => 3-Oxooctanoyl-[acp]. Hexanoyl-[acp] + Malonyl-[acyl-carrier protein] <=> 3-Oxooctanoyl-[acp] + CO2 + Acyl-carrier protein (R04957, EC 2.3.1.179, 2.3.1.41). Catalysed by 3-oxoacyl-[acyl-carrier-protein] synthase I: H3L98_04970, H3L98_09915; 3-oxoacyl-[acyl-carrier-protein] synthase II: fabF, H3L98_04985.
10) 3-Oxooctanoyl-[acp] => (3R)-3-Hydroxyoctanoyl-[acyl-carrier protein]. (3R)-3-Hydroxyoctanoyl-[acyl-carrier protein] + NADP+ <=> 3-Oxooctanoyl-[acp] + NADPH + H+ (R04536, EC 1.1.1.100). Catalysed by 3-oxoacyl-[acyl-carrier protein] reductase: fabG.
11) (3R)-3-Hydroxyoctanoyl-[acyl-carrier protein] => trans-Oct-2-enoyl-[acp]. (3R)-3-Hydroxyoctanoyl-[acyl-carrier protein] <=> trans-Oct-2-enoyl-[acp] + H2O (R04537, EC 4.2.1.59). Catalysed by 3-hydroxyacyl-[acyl-carrier-protein] dehydratase: fabZ.
12) trans-Oct-2-enoyl-[acp] => Octanoyl-[acp]. Octanoyl-[acp] + NAD+ <=> trans-Oct-2-enoyl-[acp] + NADH + H+ (R04958, EC 1.3.1.9). Catalysed by enoyl-[acyl-carrier protein] reductase I: fabI. Alternatively: Octanoyl-[acp] + NADP+ <=> trans-Oct-2-enoyl-[acp] + NADPH + H+ (R04959, EC 1.3.1.10). Catalysed by enoyl-[acyl-carrier protein] reductase I: fabI.
13) Octanoyl-[acp] + Malonyl-[acyl-carrier protein] => 3-Oxodecanoyl-[acp]. Octanoyl-[acp] + Malonyl-[acyl-carrier protein] <=> 3-Oxodecanoyl-[acp] + CO2 + Acyl-carrier protein (R04960, EC 2.3.1.179, 2.3.1.41). Catalysed by 3-oxoacyl-[acyl-carrier-protein] synthase I: H3L98_04970, H3L98_09915; 3-oxoacyl-[acyl-carrier-protein] synthase II: fabF, H3L98_04985.
14) 3-Oxodecanoyl-[acp] => (3R)-3-Hydroxydecanoyl-[acyl-carrier protein]. (3R)-3-Hydroxydecanoyl-[acyl-carrier protein] + NADP+ <=> 3-Oxodecanoyl-[acp] + NADPH (R04534, EC 1.1.1.100). Catalysed by 3-oxoacyl-[acyl-carrier protein] reductase: fabG.
15) (3R)-3-Hydroxydecanoyl-[acyl-carrier protein] => trans-Dec-2-enoyl-[acp]. (3R)-3-Hydroxydecanoyl-[acyl-carrier protein] <=> trans-Dec-2-enoyl-[acp] + H2O (R04535, EC 4.2.1.59). Catalysed by 3-hydroxyacyl-[acyl-carrier-protein] dehydratase: fabZ.
16) trans-Dec-2-enoyl-[acp] => Decanoyl-[acp]. Decanoyl-[acp] + NAD+ <=> trans-Dec-2-enoyl-[acp] + NADH + H+ (R04961, EC 1.3.1.9). Catalysed by enoyl-[acyl-carrier protein] reductase I: fabI. Alternatively: Decanoyl-[acp] + NADP+ <=> trans-Dec-2-enoyl-[acp] + NADPH + H+ (R04962, EC 1.3.1.10). Catalysed by enoyl-[acyl-carrier protein] reductase I: fabI.
17) Decanoyl-[acp] + Malonyl-[acyl-carrier protein] => 3-Oxododecanoyl-[acp]. Decanoyl-[acp] + Malonyl-[acyl-carrier protein] <=> 3-Oxododecanoyl-[acp] + CO2 + Acyl-carrier protein (R04963, EC 2.3.1.179, 2.3.1.41). Catalysed by 3-oxoacyl-[acyl-carrier-protein] synthase I: H3L98_04970, H3L98_09915; 3-oxoacyl-[acyl-carrier-protein] synthase II: fabF, H3L98_04985.
18) 3-Oxododecanoyl-[acp] => (3R)-3-Hydroxydodecanoyl-[acyl-carrier protein]. (3R)-3-Hydroxydodecanoyl-[acyl-carrier protein] + NADP+ <=> 3-Oxododecanoyl-[acp] + NADPH + H+ (R04964, EC 1.1.1.100). Catalysed by 3-oxoacyl-[acyl-carrier protein] reductase: fabG.
19) (3R)-3-Hydroxydodecanoyl-[acyl-carrier protein] => trans-Dodec-2-enoyl-[acp]. (3R)-3-Hydroxydodecanoyl-[acyl-carrier protein] <=> trans-Dodec-2-enoyl-[acp] + H2O (R04965, EC 4.2.1.59). Catalysed by 3-hydroxyacyl-[acyl-carrier-protein] dehydratase: fabZ.
20) trans-Dodec-2-enoyl-[acp] => Dodecanoyl-[acyl-carrier protein]. Dodecanoyl-[acyl-carrier protein] + NAD+ <=> trans-Dodec-2-enoyl-[acp] + NADH + H+ (R04724, EC 1.3.1.9). Catalysed by enoyl-[acyl-carrier protein] reductase I: fabI. Alternatively: Dodecanoyl-[acyl-carrier protein] + NADP+ <=> trans-Dodec-2-enoyl-[acp] + NADPH + H+ (R04725, EC 1.3.1.10). Catalysed by enoyl-[acyl-carrier protein] reductase I: fabI.
21) Dodecanoyl-[acyl-carrier protein] + Malonyl-[acyl-carrier protein] => 3-Oxotetradecanoyl-[acp]. Dodecanoyl-[acyl-carrier protein] + Malonyl-[acyl-carrier protein] <=> 3-Oxotetradecanoyl-[acp] + CO2 + Acyl-carrier protein (R04726, EC 2.3.1.179, 2.3.1.41). Catalysed by 3-oxoacyl-[acyl-carrier-protein] synthase I: H3L98_04970, H3L98_09915; 3-oxoacyl-[acyl-carrier-protein] synthase II: fabF, H3L98_04985.
22) 3-Oxotetradecanoyl-[acp] => (3R)-3-Hydroxytetradecanoyl-[acyl-carrier protein]. (3R)-3-Hydroxytetradecanoyl-[acyl-carrier protein] + NADP+ <=> 3-Oxotetradecanoyl-[acp] + NADPH + H+ (R04566, EC 1.1.1.100). Catalysed by 3-oxoacyl-[acyl-carrier protein] reductase: fabG.
23) (3R)-3-Hydroxytetradecanoyl-[acyl-carrier protein] => trans-Tetradec-2-enoyl-[acp]. (3R)-3-Hydroxytetradecanoyl-[acyl-carrier protein] <=> trans-Tetradec-2-enoyl-[acp] + H2O (R04568, EC 4.2.1.59). Catalysed by 3-hydroxyacyl-[acyl-carrier-protein] dehydratase: fabZ.
24) trans-Tetradec-2-enoyl-[acp] => Tetradecanoyl-[acp]. Tetradecanoyl-[acp] + NAD+ <=> trans-Tetradec-2-enoyl-[acp] + NADH + H+ (R04966, EC 1.3.1.9). Catalysed by enoyl-[acyl-carrier protein] reductase I: fabI. Alternatively: Tetradecanoyl-[acp] + NADP+ <=> trans-Tetradec-2-enoyl-[acp] + NADPH + H+ (R04967, EC 1.3.1.10). Catalysed by enoyl-[acyl-carrier protein] reductase I: fabI.
25) Tetradecanoyl-[acp] + Malonyl-[acyl-carrier protein] => 3-Oxohexadecanoyl-[acp]. Tetradecanoyl-[acp] + Malonyl-[acyl-carrier protein] <=> 3-Oxohexadecanoyl-[acp] + CO2 + Acyl-carrier protein (R04968, EC 2.3.1.179, 2.3.1.41). Catalysed by 3-oxoacyl-[acyl-carrier-protein] synthase I: H3L98_04970, H3L98_09915; 3-oxoacyl-[acyl-carrier-protein] synthase II: fabF, H3L98_04985.
26) 3-Oxohexadecanoyl-[acp] => (3R)-3-Hydroxypalmitoyl-[acyl-carrier protein]. (3R)-3-Hydroxypalmitoyl-[acyl-carrier protein] + NADP+ <=> 3-Oxohexadecanoyl-[acp] + NADPH + H+ (R04543, EC 1.1.1.100). Catalysed by 3-oxoacyl-[acyl-carrier protein] reductase: fabG.
27) (3R)-3-Hydroxypalmitoyl-[acyl-carrier protein] => trans-Hexadec-2-enoyl-[acp]. (3R)-3-Hydroxypalmitoyl-[acyl-carrier protein] <=> trans-Hexadec-2-enoyl-[acp] + H2O (R04544, EC 4.2.1.59). Catalysed by 3-hydroxyacyl-[acyl-carrier-protein] dehydratase: fabZ.
28) trans-Hexadec-2-enoyl-[acp] => Hexadecanoyl-[acp]. Hexadecanoyl-[acp] + NAD+ <=> trans-Hexadec-2-enoyl-[acp] + NADH + H+ (R04969, EC 1.3.1.9). Catalysed by enoyl-[acyl-carrier protein] reductase I: fabI. Alternatively: Hexadecanoyl-[acp] + NADP+ <=> trans-Hexadec-2-enoyl-[acp] + NADPH + H+ (R04970, EC 1.3.1.10). Catalysed by enoyl-[acyl-carrier protein] reductase I: fabI.

[Fatty acid biosynthesis, initiation (module M00082, partly present)]
1) Acetyl-CoA => Malonyl-CoA. ATP + Acetyl-CoA + HCO3- <=> ADP + Orthophosphate + Malonyl-CoA (R00742, EC 6.4.1.2). Catalysed by acetyl-CoA carboxylase, biotin carboxylase subunit: accC (H3L98_05765); acetyl-CoA carboxylase carboxyl transferase subunit alpha: H3L98_09030; acetyl-CoA carboxylase carboxyl transferase subunit beta: H3L98_08930.
2) Malonyl-CoA => Malonyl-[acyl-carrier protein]. Malonyl-CoA + Acyl-carrier protein <=> CoA + Malonyl-[acyl-carrier protein] (R01626, EC 2.3.1.39). Catalysed by [acyl-carrier-protein] S-malonyltransferase: fabD (H3L98_09590).
3) From the substrate of step 1: Acetyl-CoA => Acetyl-[acyl-carrier protein]. Reaction R01624.
4) Acetyl-[acyl-carrier protein] + Malonyl-[acyl-carrier protein] => Acetoacetyl-[acp]. Reaction R04355 (H3L98_04970, H3L98_09915, fabF, H3L98_04985), as in step 1 of module M00083.
- Alternative to steps 3-4: Acetyl-CoA + Malonyl-[acyl-carrier protein] => Acetoacetyl-[acp]. Acetyl-CoA + Malonyl-[acyl-carrier protein] <=> Acetoacetyl-[acp] + CoA + CO2 (R10707, EC 2.3.1.180). Catalysed by 3-oxoacyl-[acyl-carrier-protein] synthase III: H3L98_04540, H3L98_09885.

[Further reactions]
- Hexadecanoic acid => Palmitoyl-CoA. ATP + Hexadecanoic acid + CoA <=> AMP + Palmitoyl-CoA + Diphosphate (R01280, EC 6.2.1.3). Catalysed by long-chain-fatty-acid---CoA ligase: H3L98_07390.
- Hexadecanoyl-[acp] => 3-Oxostearoyl-[acp]. Hexadecanoyl-[acp] + Malonyl-[acyl-carrier protein] <=> 3-Oxostearoyl-[acp] + Acyl-carrier protein + CO2 (R07762, EC 2.3.1.179, 2.3.1.41). Catalysed by 3-oxoacyl-[acyl-carrier-protein] synthase I: H3L98_04970, H3L98_09915; 3-oxoacyl-[acyl-carrier-protein] synthase II: fabF, H3L98_04985.
- 3-Oxostearoyl-[acp] => (3R)-3-Hydroxyoctadecanoyl-[acyl-carrier protein]. 3-Oxostearoyl-[acp] + NADPH + H+ <=> (3R)-3-Hydroxyoctadecanoyl-[acyl-carrier protein] + NADP+ (R07763, EC 1.1.1.100). Catalysed by 3-oxoacyl-[acyl-carrier protein] reductase: fabG.
- (3R)-3-Hydroxyoctadecanoyl-[acyl-carrier protein] => (2E)-Octadecenoyl-[acp]. (3R)-3-Hydroxyoctadecanoyl-[acyl-carrier protein] <=> (2E)-Octadecenoyl-[acp] + H2O (R07764, EC 2.3.1.-, 4.2.1.-). Catalysed by 3-hydroxyacyl-[acyl-carrier-protein] dehydratase: fabZ.
- (2E)-Octadecenoyl-[acp] => Octadecanoyl-[acyl-carrier protein]. (2E)-Octadecenoyl-[acp] + NADH + H+ <=> Octadecanoyl-[acyl-carrier protein] + NAD+ (R07765, EC 1.3.1.9). Catalysed by enoyl-[acyl-carrier protein] reductase I: fabI.

[Modules complete in this genome]
- beta-Oxidation, acyl-CoA synthesis (M00086)
- Fatty acid biosynthesis, elongation (M00083)
